A KEGG organism pathway
Organism: Chlamydia trachomatis L2b/Ams4 (Prokaryotes > Bacteria > Chlamydiota > Chlamydia)
Projected from a reference pathway through KEGG orthologs, so not all of it need apply to this organism.

[Reaction sequence 1]
1. L-Glutamate <=> L-Glutamyl-tRNA(Glu). tRNA(Glu) + L-Glutamate + ATP <=> L-Glutamyl-tRNA(Glu) + Diphosphate + AMP (R05578, EC 6.1.1.17). Catalysed by glutamyl-tRNA synthetase: L2BAMS4_00465.
2. L-Glutamyl-tRNA(Glu) <=> (S)-4-Amino-5-oxopentanoate. L-Glutamyl-tRNA(Glu) + NADPH + H+ <=> (S)-4-Amino-5-oxopentanoate + tRNA(Glu) + NADP+ (R04109, EC 1.2.1.70). Catalysed by glutamyl-tRNA reductase: L2BAMS4_00697.
3. (S)-4-Amino-5-oxopentanoate <=> 5-Aminolevulinate. 5-Aminolevulinate <=> (S)-4-Amino-5-oxopentanoate (R02272, EC 5.4.3.8). Catalysed by glutamate-1-semialdehyde 2,1-aminomutase: L2BAMS4_00214.
4. 5-Aminolevulinate <=> Porphobilinogen. 2 5-Aminolevulinate <=> Porphobilinogen + 2 H2O (R00036, EC 4.2.1.24). Catalysed by porphobilinogen synthase: L2BAMS4_00665.
5. Porphobilinogen <=> Hydroxymethylbilane. 4 Porphobilinogen + H2O <=> Hydroxymethylbilane + 4 Ammonia (R00084, EC 2.5.1.61). Catalysed by hydroxymethylbilane synthase: L2BAMS4_00305.
6. Hydroxymethylbilane <=> Uroporphyrinogen III. Hydroxymethylbilane <=> Uroporphyrinogen III + H2O (R03165, EC 4.2.1.75). Catalysed by uroporphyrinogen-III synthase: L2BAMS4_00452.
7. Uroporphyrinogen III <=> Coproporphyrinogen III. Uroporphyrinogen III <=> Coproporphyrinogen III + 4 CO2 (R03197, EC 4.1.1.37). Catalysed by uroporphyrinogen decarboxylase: L2BAMS4_00791.
8. Coproporphyrinogen III <=> Protoporphyrinogen IX. Coproporphyrinogen III + 2 S-Adenosyl-L-methionine <=> Protoporphyrinogen IX + 2 CO2 + 2 L-Methionine + 2 5'-Deoxyadenosine (R06895, EC 1.3.98.3). Catalysed by oxygen-independent coproporphyrinogen III oxidase: L2BAMS4_00790.
9. Protoporphyrinogen IX <=> Protoporphyrin. Protoporphyrinogen IX + 3 Oxygen <=> Protoporphyrin + 3 Hydrogen peroxide (R03222, EC 1.3.3.4). Catalysed by protoporphyrinogen/coproporphyrinogen III oxidase: L2BAMS4_00789.
10. Protoporphyrin <=> Heme. Protoporphyrin + Fe2+ <=> Heme + 2 H+ (R00310, EC 4.98.1.1). Catalysed by protoporphyrin/coproporphyrin ferrochelatase: L2BAMS4_00510.

[Reaction sequence 2]
1. Phosphoenolpyruvate + D-Erythrose 4-phosphate <=> 2-Dehydro-3-deoxy-D-arabino-heptonate 7-phosphate. Phosphoenolpyruvate + D-Erythrose 4-phosphate + H2O <=> 2-Dehydro-3-deoxy-D-arabino-heptonate 7-phosphate + Orthophosphate (R01826, EC 2.5.1.54). Catalysed by 3-deoxy-7-phosphoheptulonate synthase: L2BAMS4_00396.
2. 2-Dehydro-3-deoxy-D-arabino-heptonate 7-phosphate <=> 3-Dehydroquinate. 2-Dehydro-3-deoxy-D-arabino-heptonate 7-phosphate <=> 3-Dehydroquinate + Orthophosphate (R03083, EC 4.2.3.4). Catalysed by 3-dehydroquinate synthase: L2BAMS4_00383.
3. 3-Dehydroquinate <=> 3-Dehydroshikimate. 3-Dehydroquinate <=> 3-Dehydroshikimate + H2O (R03084, EC 4.2.1.10). Catalysed by 3-dehydroquinate dehydratase / shikimate dehydrogenase: L2BAMS4_00384.
4. 3-Dehydroshikimate <=> Shikimate. Shikimate + NADP+ <=> 3-Dehydroshikimate + NADPH + H+ (R02413, EC 1.1.1.25). Catalysed by 3-dehydroquinate dehydratase / shikimate dehydrogenase: L2BAMS4_00384.
5. Shikimate <=> Shikimate 3-phosphate. ATP + Shikimate <=> ADP + Shikimate 3-phosphate (R02412, EC 2.7.1.71). Catalysed by shikimate kinase: L2BAMS4_00381.
6. Shikimate 3-phosphate <=> 5-O-(1-Carboxyvinyl)-3-phosphoshikimate. Phosphoenolpyruvate + Shikimate 3-phosphate <=> Orthophosphate + 5-O-(1-Carboxyvinyl)-3-phosphoshikimate (R03460, EC 2.5.1.19). Catalysed by 3-phosphoshikimate 1-carboxyvinyltransferase: L2BAMS4_00380.
7. 5-O-(1-Carboxyvinyl)-3-phosphoshikimate <=> Chorismate. 5-O-(1-Carboxyvinyl)-3-phosphoshikimate <=> Chorismate + Orthophosphate (R01714, EC 4.2.3.5). Catalysed by chorismate synthase: L2BAMS4_00382.

[Reaction sequence 3 (genes listed for only part of it)]
1. GTP <=> 2,5-Diamino-6-(5-phospho-D-ribosylamino)pyrimidin-4(3H)-one. GTP + 4 H2O <=> Formate + 2,5-Diamino-6-(5-phospho-D-ribosylamino)pyrimidin-4(3H)-one + 2 Orthophosphate (R00425, EC 3.5.4.25). Catalysed by 3,4-dihydroxy 2-butanone 4-phosphate synthase / GTP cyclohydrolase II: L2BAMS4_00771.
2. 2,5-Diamino-6-(5-phospho-D-ribosylamino)pyrimidin-4(3H)-one <=> 5-Amino-6-(5'-phosphoribosylamino)uracil. 2,5-Diamino-6-(5-phospho-D-ribosylamino)pyrimidin-4(3H)-one + H2O <=> 5-Amino-6-(5'-phosphoribosylamino)uracil + Ammonia (R03459, EC 3.5.4.26). Catalysed by diaminohydroxyphosphoribosylaminopyrimidine deaminase / 5-amino-6-(5-phosphoribosylamino)uracil reductase: L2BAMS4_00770.
3. 5-Amino-6-(5'-phosphoribosylamino)uracil <=> 5-Amino-6-(5'-phospho-D-ribitylamino)uracil. 5-Amino-6-(5'-phospho-D-ribitylamino)uracil + NADP+ <=> 5-Amino-6-(5'-phosphoribosylamino)uracil + NADPH + H+ (R03458, EC 1.1.1.193). Catalysed by diaminohydroxyphosphoribosylaminopyrimidine deaminase / 5-amino-6-(5-phosphoribosylamino)uracil reductase: L2BAMS4_00770.
4. 5-Amino-6-(5'-phospho-D-ribitylamino)uracil <=> 5-Amino-6-(1-D-ribitylamino)uracil. Reaction R07280. No gene is listed for this step.
5. New starting compound: D-Ribulose 5-phosphate <=> L-3,4-Dihydroxybutan-2-one 4-phosphate. D-Ribulose 5-phosphate <=> L-3,4-Dihydroxybutan-2-one 4-phosphate + Formate (R07281, EC 4.1.99.12). Catalysed by 3,4-dihydroxy 2-butanone 4-phosphate synthase / GTP cyclohydrolase II: L2BAMS4_00771.
6. 5-Amino-6-(1-D-ribitylamino)uracil + L-3,4-Dihydroxybutan-2-one 4-phosphate <=> 6,7-Dimethyl-8-(D-ribityl)lumazine. 5-Amino-6-(1-D-ribitylamino)uracil + L-3,4-Dihydroxybutan-2-one 4-phosphate <=> 6,7-Dimethyl-8-(D-ribityl)lumazine + 2 H2O + Orthophosphate (R04457, EC 2.5.1.78). Catalysed by 6,7-dimethyl-8-ribityllumazine synthase: L2BAMS4_00772.
7. 6,7-Dimethyl-8-(D-ribityl)lumazine <=> Riboflavin. 2 6,7-Dimethyl-8-(D-ribityl)lumazine <=> Riboflavin + 5-Amino-6-(1-D-ribitylamino)uracil (R00066, EC 2.5.1.9). Catalysed by riboflavin synthase: L2BAMS4_00420.
8. Riboflavin <=> FMN. ATP + Riboflavin <=> ADP + FMN (R00549, EC 2.7.1.26). Catalysed by riboflavin kinase / FMN adenylyltransferase: L2BAMS4_00094.
9. FMN <=> FAD. ATP + FMN <=> Diphosphate + FAD (R00161, EC 2.7.7.2). Catalysed by riboflavin kinase / FMN adenylyltransferase: L2BAMS4_00094.

[Reaction sequence 4 (genes listed for only part of it)]
1. D-Glyceraldehyde 3-phosphate + Pyruvate <=> 1-Deoxy-D-xylulose 5-phosphate. Pyruvate + D-Glyceraldehyde 3-phosphate <=> 1-Deoxy-D-xylulose 5-phosphate + CO2 (R05636, EC 2.2.1.7). Catalysed by 1-deoxy-D-xylulose-5-phosphate synthase: L2BAMS4_00342.
2. 1-Deoxy-D-xylulose 5-phosphate <=> 2-C-Methyl-D-erythritol 4-phosphate. 2-C-Methyl-D-erythritol 4-phosphate + NADP+ <=> 1-Deoxy-D-xylulose 5-phosphate + NADPH + H+ (R05688, EC 1.1.1.267). Catalysed by 1-deoxy-D-xylulose-5-phosphate reductoisomerase: L2BAMS4_00074.
3. 2-C-Methyl-D-erythritol 4-phosphate <=> 4-(Cytidine 5'-diphospho)-2-C-methyl-D-erythritol. 2-C-Methyl-D-erythritol 4-phosphate + CTP <=> 4-(Cytidine 5'-diphospho)-2-C-methyl-D-erythritol + Diphosphate (R05633, EC 2.7.7.60). Catalysed by 2-C-methyl-D-erythritol 4-phosphate cytidylyltransferase: L2BAMS4_00482.
4. 4-(Cytidine 5'-diphospho)-2-C-methyl-D-erythritol <=> 2-Phospho-4-(cytidine 5'-diphospho)-2-C-methyl-D-erythritol. 4-(Cytidine 5'-diphospho)-2-C-methyl-D-erythritol + ATP <=> 2-Phospho-4-(cytidine 5'-diphospho)-2-C-methyl-D-erythritol + ADP (R05634, EC 2.7.1.148). Catalysed by 4-diphosphocytidyl-2-C-methyl-D-erythritol kinase: L2BAMS4_00853.
5. 2-Phospho-4-(cytidine 5'-diphospho)-2-C-methyl-D-erythritol <=> 2-C-Methyl-D-erythritol 2,4-cyclodiphosphate. 2-Phospho-4-(cytidine 5'-diphospho)-2-C-methyl-D-erythritol <=> 2-C-Methyl-D-erythritol 2,4-cyclodiphosphate + CMP (R05637, EC 4.6.1.12). Catalysed by 2-C-methyl-D-erythritol 2,4-cyclodiphosphate synthase: L2BAMS4_00453.
6. 2-C-Methyl-D-erythritol 2,4-cyclodiphosphate <=> 1-Hydroxy-2-methyl-2-butenyl 4-diphosphate. 2-C-Methyl-D-erythritol 2,4-cyclodiphosphate + 2 Reduced ferredoxin <=> 1-Hydroxy-2-methyl-2-butenyl 4-diphosphate + H2O + 2 Oxidized ferredoxin (R08689, EC 1.17.7.1). Catalysed by (E)-4-hydroxy-3-methylbut-2-enyl-diphosphate synthase: L2BAMS4_00059. Alternatively: 1-Hydroxy-2-methyl-2-butenyl 4-diphosphate + H2O + Oxidized flavodoxin <=> 2-C-Methyl-D-erythritol 2,4-cyclodiphosphate + Reduced flavodoxin (R10859, EC 1.17.7.3). Catalysed by (E)-4-hydroxy-3-methylbut-2-enyl-diphosphate synthase: L2BAMS4_00059.
7. 1-Hydroxy-2-methyl-2-butenyl 4-diphosphate <=> Isopentenyl diphosphate. 1-Hydroxy-2-methyl-2-butenyl 4-diphosphate + 2 Reduced ferredoxin + 2 H+ <=> Isopentenyl diphosphate + 2 Oxidized ferredoxin + H2O (R05884, EC 1.17.7.4). Catalysed by 4-hydroxy-3-methylbut-2-en-1-yl diphosphate reductase: L2BAMS4_00916.
8. Isopentenyl diphosphate <=> Dimethylallyl diphosphate. Reaction R01123. No gene is listed for this step.

[Reaction sequence 5 (genes listed for only part of it)]
1. L-Aspartate <=> 4-Phospho-L-aspartate. ATP + L-Aspartate <=> ADP + 4-Phospho-L-aspartate (R00480, EC 2.7.2.4). Catalysed by aspartate kinase: L2BAMS4_00376.
2. 4-Phospho-L-aspartate <=> L-Aspartate 4-semialdehyde. L-Aspartate 4-semialdehyde + Orthophosphate + NADP+ <=> 4-Phospho-L-aspartate + NADPH + H+ (R02291, EC 1.2.1.11). Catalysed by aspartate-semialdehyde dehydrogenase: L2BAMS4_00377.
3. L-Aspartate 4-semialdehyde <=> (2S,4S)-4-Hydroxy-2,3,4,5-tetrahydrodipicolinate. L-Aspartate 4-semialdehyde + Pyruvate <=> (2S,4S)-4-Hydroxy-2,3,4,5-tetrahydrodipicolinate + H2O (R10147, EC 4.3.3.7). Catalysed by 4-hydroxy-tetrahydrodipicolinate synthase: L2BAMS4_00375.
4. (2S,4S)-4-Hydroxy-2,3,4,5-tetrahydrodipicolinate <=> 2,3,4,5-Tetrahydrodipicolinate. 2,3,4,5-Tetrahydrodipicolinate + NAD+ + H2O <=> (2S,4S)-4-Hydroxy-2,3,4,5-tetrahydrodipicolinate + NADH + H+ (R04198, EC 1.17.1.8). Catalysed by 4-hydroxy-tetrahydrodipicolinate reductase: L2BAMS4_00378. Alternatively: 2,3,4,5-Tetrahydrodipicolinate + NADP+ + H2O <=> (2S,4S)-4-Hydroxy-2,3,4,5-tetrahydrodipicolinate + NADPH + H+ (R04199, EC 1.17.1.8). Catalysed by 4-hydroxy-tetrahydrodipicolinate reductase: L2BAMS4_00378.
5. 2,3,4,5-Tetrahydrodipicolinate <=> LL-2,6-Diaminoheptanedioate. LL-2,6-Diaminoheptanedioate + 2-Oxoglutarate <=> 2,3,4,5-Tetrahydrodipicolinate + L-Glutamate + H2O (R07613, EC 2.6.1.83). Catalysed by LL-diaminopimelate aminotransferase: L2BAMS4_00405.
6. LL-2,6-Diaminoheptanedioate <=> meso-2,6-Diaminoheptanedioate (R02735, EC 5.1.1.7). Catalysed by diaminopimelate epimerase: L2BAMS4_00449.
7. meso-2,6-Diaminoheptanedioate <=> L-Lysine. Reaction R00451. No gene is listed for this step.

[Reaction sequence 6 (genes listed for only part of it)]
1. D-Glucose 1-phosphate <=> ADP-glucose. ATP + D-Glucose 1-phosphate <=> Diphosphate + ADP-glucose (R00948, EC 2.7.7.27). Catalysed by glucose-1-phosphate adenylyltransferase: L2BAMS4_00514.
2. ADP-glucose <=> Amylose. ADP-glucose + Amylose <=> ADP + Amylose (R02421, EC 2.4.1.21). Catalysed by starch synthase: L2BAMS4_00846.
3. Amylose <=> Starch (R02110, EC 2.4.1.18). Catalysed by 1,4-alpha-glucan branching enzyme: L2BAMS4_00925.
4. Starch <=> Maltodextrin. Starch + n H2O <=> (n+1) Maltodextrin (R11261, EC 3.2.1.68). Catalysed by isoamylase: L2BAMS4_00044.
5. Maltodextrin <=> 1-alpha-D-[(1->4)-alpha-D-Glucosyl](n-1)-alpha-D-glucopyranoside. Reaction R01824. No gene is listed for this step.
6. 1-alpha-D-[(1->4)-alpha-D-Glucosyl](n-1)-alpha-D-glucopyranoside <=> alpha,alpha-Trehalose. Reaction R11256. No gene is listed for this step.

[Reaction sequence 7]
1. Dimethylallyl diphosphate + Isopentenyl diphosphate <=> Geranyl diphosphate. Dimethylallyl diphosphate + Isopentenyl diphosphate <=> Diphosphate + Geranyl diphosphate (R01658, EC 2.5.1.1). Catalysed by geranylgeranyl diphosphate synthase, type II: L2BAMS4_00659.
2. Geranyl diphosphate + Isopentenyl diphosphate <=> trans,trans-Farnesyl diphosphate. Geranyl diphosphate + Isopentenyl diphosphate <=> Diphosphate + trans,trans-Farnesyl diphosphate (R02003, EC 2.5.1.10). Catalysed by geranylgeranyl diphosphate synthase, type II: L2BAMS4_00659.
3. trans,trans-Farnesyl diphosphate + Isopentenyl diphosphate <=> Geranylgeranyl diphosphate. trans,trans-Farnesyl diphosphate + Isopentenyl diphosphate <=> Diphosphate + Geranylgeranyl diphosphate (R02061, EC 2.5.1.29). Catalysed by geranylgeranyl diphosphate synthase, type II: L2BAMS4_00659.

[Further reactions]
trans-Anhydromevalonate 5-phosphate <=> Isopentenyl phosphate. trans-Anhydromevalonate 5-phosphate <=> Isopentenyl phosphate + CO2 (R12895, EC 4.1.1.126). Catalysed by flavin prenyltransferase: L2BAMS4_00224.
Glycine <=> L-Serine. 5,10-Methylenetetrahydrofolate + Glycine + H2O <=> Tetrahydrofolate + L-Serine (R00945, EC 2.1.2.1). Catalysed by glycine hydroxymethyltransferase: L2BAMS4_00451.
Glycine <=> Ammonia. Glycine + Tetrahydrofolate + NAD+ <=> 5,10-Methylenetetrahydrofolate + Ammonia + CO2 + NADH + H+ (R01221, EC 1.4.1.27). Catalysed by dihydrolipoyl dehydrogenase: L2BAMS4_00585; glycine cleavage system H protein: L2BAMS4_00288.
Demethylmenaquinol <=> Menaquinol. Demethylmenaquinol + S-Adenosyl-L-methionine <=> Menaquinol + S-Adenosyl-L-homocysteine (R09736, EC 2.1.1.163). Catalysed by demethylmenaquinone methyltransferase / 2-methoxy-6-polyprenyl-1,4-benzoquinol methylase: L2BAMS4_00447.
4-Hydroxybenzoate + all-trans-Polyprenyl diphosphate <=> 4-Hydroxy-3-polyprenylbenzoate. all-trans-Polyprenyl diphosphate + 4-Hydroxybenzoate <=> 4-Hydroxy-3-polyprenylbenzoate + Diphosphate (R05000, EC 2.5.1.39). Catalysed by 4-hydroxybenzoate polyprenyltransferase: L2BAMS4_00223.
4-Hydroxy-3-polyprenylbenzoate <=> 2-Polyprenylphenol. 2-Polyprenylphenol + CO2 <=> 4-Hydroxy-3-polyprenylbenzoate (R04985, EC 4.1.1.98). Catalysed by flavin prenyltransferase: L2BAMS4_00224.
2-Methoxy-6-all-trans-polyprenyl-1,4-benzoquinol <=> 5-Methoxy-2-methyl-3-(all-trans-polyprenyl)benzene-1,4-diol. S-Adenosyl-L-methionine + 2-Methoxy-6-all-trans-polyprenyl-1,4-benzoquinol <=> S-Adenosyl-L-homocysteine + 5-Methoxy-2-methyl-3-(all-trans-polyprenyl)benzene-1,4-diol (R09737, EC 2.1.1.201). Catalysed by demethylmenaquinone methyltransferase / 2-methoxy-6-polyprenyl-1,4-benzoquinol methylase: L2BAMS4_00447.
D-Mannose 6-phosphate <=> D-Mannose 1-phosphate (R01818, EC 5.4.2.8). Catalysed by phosphomannomutase: L2BAMS4_00301.
Anthraniloyl-CoA <=> 2-Methylquinolin-4-ol. Anthraniloyl-CoA + 2 Malonyl-CoA <=> 2-Methylquinolin-4-ol + 3 CO2 + 3 CoA (R12049, EC 2.3.1.-). Catalysed by acyl carrier protein: L2BAMS4_00242.
Indoleglycerol phosphate <=> Indole. Indoleglycerol phosphate <=> Indole + D-Glyceraldehyde 3-phosphate (R02340, EC 4.2.1.20). Catalysed by tryptophan synthase alpha chain: L2BAMS4_00172; tryptophan synthase beta chain: L2BAMS4_00171.
(S)-Malate <=> Oxaloacetate. (S)-Malate + NAD+ <=> Oxaloacetate + NADH + H+ (R00342, EC 1.1.1.37). Catalysed by malate dehydrogenase: L2BAMS4_00390.
Indoleglycerol phosphate <=> L-Tryptophan. L-Serine + Indoleglycerol phosphate <=> L-Tryptophan + D-Glyceraldehyde 3-phosphate + H2O (R02722, EC 4.2.1.20). Catalysed by tryptophan synthase alpha chain: L2BAMS4_00172; tryptophan synthase beta chain: L2BAMS4_00171.
Phenylpyruvate <=> L-Phenylalanine. L-Phenylalanine + 2-Oxoglutarate <=> Phenylpyruvate + L-Glutamate (R00694, EC 2.6.1.1). Catalysed by aspartate aminotransferase: L2BAMS4_00670.
trans,trans-Farnesyl diphosphate <=> di-trans,poly-cis-Undecaprenyl diphosphate. trans,trans-Farnesyl diphosphate + 8 Isopentenyl diphosphate <=> di-trans,poly-cis-Undecaprenyl diphosphate + 8 Diphosphate (R06447, EC 2.5.1.31). Catalysed by undecaprenyl diphosphate synthase: L2BAMS4_00470.
Acyl-carrier protein + Malonyl-CoA <=> Malonyl-[acyl-carrier protein]. Malonyl-CoA + Acyl-carrier protein <=> CoA + Malonyl-[acyl-carrier protein] (R01626, EC 2.3.1.39). Catalysed by [acyl-carrier-protein] S-malonyltransferase: L2BAMS4_00244.
Acetyl-CoA <=> Malonyl-CoA. ATP + Acetyl-CoA + HCO3- <=> ADP + Orthophosphate + Malonyl-CoA (R00742, EC 6.4.1.2). Catalysed by acetyl-CoA carboxylase, biotin carboxylase subunit: L2BAMS4_00126; acetyl-CoA carboxylase carboxyl transferase subunit alpha: L2BAMS4_00271; acetyl-CoA carboxylase carboxyl transferase subunit beta: L2BAMS4_00299; acetyl-CoA carboxylase biotin carboxyl carrier protein: L2BAMS4_00125.
Malonyl-CoA <=> Dodecanoyl-[acyl-carrier protein]. Malonyl-CoA + Acetyl-CoA <=> Dodecanoyl-[acyl-carrier protein] (R11671). Catalysed by 3-oxoacyl-[acyl-carrier protein] reductase: L2BAMS4_00243; enoyl-[acyl-carrier protein] reductase I: L2BAMS4_00105; [acyl-carrier-protein] S-malonyltransferase: L2BAMS4_00244.
L-Aspartate <=> Oxaloacetate. L-Aspartate + 2-Oxoglutarate <=> Oxaloacetate + L-Glutamate (R00355, EC 2.6.1.1). Catalysed by aspartate aminotransferase: L2BAMS4_00670.
Pyruvate <=> Phosphoenolpyruvate. ATP + Pyruvate <=> ADP + Phosphoenolpyruvate (R00200, EC 2.7.1.40). Catalysed by pyruvate kinase: L2BAMS4_00343.
Pyruvate <=> Acetyl-CoA. Pyruvate + CoA + NAD+ <=> Acetyl-CoA + CO2 + NADH + H+ (R00209, EC 1.2.1.104). Catalysed by pyruvate dehydrogenase E1 component subunit alpha: L2BAMS4_00251; pyruvate dehydrogenase E1 component subunit beta: L2BAMS4_00252; dihydrolipoyl dehydrogenase: L2BAMS4_00585; pyruvate dehydrogenase E2 component (dihydrolipoyllysine-residue acetyltransferase): L2BAMS4_00253.
Oxaloacetate <=> Phosphoenolpyruvate. GTP + Oxaloacetate <=> GDP + Phosphoenolpyruvate + CO2 (R00431, EC 4.1.1.32). Catalysed by phosphoenolpyruvate carboxykinase (GTP): L2BAMS4_00750.
Oxaloacetate <=> Phosphoenolpyruvate. ITP + Oxaloacetate <=> IDP + Phosphoenolpyruvate + CO2 (R00726, EC 4.1.1.32). Catalysed by phosphoenolpyruvate carboxykinase (GTP): L2BAMS4_00750.
4-Coumarate <=> 4-Hydroxystyrene. 4-Coumarate <=> 4-Hydroxystyrene + CO2 (R02952, EC 4.1.1.102). Catalysed by flavin prenyltransferase: L2BAMS4_00224.
L-Tyrosine <=> 3-(4-Hydroxyphenyl)pyruvate. L-Tyrosine + 2-Oxoglutarate <=> 3-(4-Hydroxyphenyl)pyruvate + L-Glutamate (R00734, EC 2.6.1.1). Catalysed by aspartate aminotransferase: L2BAMS4_00670.
Dimethylallyl diphosphate <=> tRNA containing 6-isopentenyladenosine. Dimethylallyl diphosphate + tRNA adenine <=> Diphosphate + tRNA containing 6-isopentenyladenosine (R01122, EC 2.5.1.75). Catalysed by tRNA dimethylallyltransferase: L2BAMS4_00814.
Dimethylallyl diphosphate <=> 1-Hydroxy-2-methyl-2-butenyl 4-diphosphate. Dimethylallyl diphosphate + 2 Oxidized ferredoxin + H2O <=> 1-Hydroxy-2-methyl-2-butenyl 4-diphosphate + 2 Reduced ferredoxin + 2 H+ (R08210, EC 1.17.7.4). Catalysed by 4-hydroxy-3-methylbut-2-en-1-yl diphosphate reductase: L2BAMS4_00916.
3-[(1-Carboxyvinyl)oxy]benzoate <=> 6-Amino-6-deoxyfutalosine. S-Adenosyl-L-methionine + 3-[(1-Carboxyvinyl)oxy]benzoate + H2O <=> 6-Amino-6-deoxyfutalosine + L-Methionine + HCO3- (R10667, EC 2.5.1.120). Catalysed by aminodeoxyfutalosine synthase: L2BAMS4_00445.
Dehypoxanthine futalosine <=> Cyclic dehypoxanthine futalosine. Dehypoxanthine futalosine + S-Adenosyl-L-methionine <=> Cyclic dehypoxanthine futalosine + 5'-Deoxyadenosine + L-Methionine (R08588, EC 1.21.98.1). Catalysed by cyclic dehypoxanthinyl futalosine synthase: L2BAMS4_00815.
L-Valine <=> 3-Methyl-2-oxobutanoic acid. L-Valine + H2O + NAD+ <=> 3-Methyl-2-oxobutanoic acid + Ammonia + NADH + H+ (R01434, EC 1.4.1.9). Catalysed by leucine dehydrogenase: L2BAMS4_00821.
L-Isoleucine <=> (S)-3-Methyl-2-oxopentanoic acid. L-Isoleucine + NAD+ + H2O <=> (S)-3-Methyl-2-oxopentanoic acid + Ammonia + NADH + H+ (R02196, EC 1.4.1.9). Catalysed by leucine dehydrogenase: L2BAMS4_00821.
2-Oxoglutarate <=> Succinyl-CoA. 2-Oxoglutarate + CoA + NAD+ <=> Succinyl-CoA + CO2 + NADH + H+ (R08549, EC 1.2.1.105). Catalysed by 2-oxoglutarate dehydrogenase E1 component: L2BAMS4_00056; dihydrolipoyl dehydrogenase: L2BAMS4_00585; 2-oxoglutarate dehydrogenase E2 component (dihydrolipoamide succinyltransferase): L2BAMS4_00057, L2BAMS4_00415.
Uroporphyrinogen I <=> Coproporphyrinogen I. Uroporphyrinogen I <=> Coproporphyrinogen I + 4 CO2 (R04972, EC 4.1.1.37). Catalysed by uroporphyrinogen decarboxylase: L2BAMS4_00791.
Coproporphyrinogen III <=> Coproporphyrin III. Coproporphyrinogen III + 3 Oxygen <=> Coproporphyrin III + 3 Hydrogen peroxide (R04178, EC 1.3.3.15). Catalysed by protoporphyrinogen/coproporphyrinogen III oxidase: L2BAMS4_00789.
3-Phospho-D-glycerate <=> 3-Phospho-D-glyceroyl phosphate. ATP + 3-Phospho-D-glycerate <=> ADP + 3-Phospho-D-glyceroyl phosphate (R01512, EC 2.7.2.3). Catalysed by phosphoglycerate kinase: L2BAMS4_00732.
2-Phospho-D-glycerate <=> Phosphoenolpyruvate. 2-Phospho-D-glycerate <=> Phosphoenolpyruvate + H2O (R00658, EC 4.2.1.11). Catalysed by enolase 1/2/3: L2BAMS4_00615.
2-Phospho-D-glycerate <=> 3-Phospho-D-glycerate (R01518, EC 5.4.2.11). Catalysed by 2,3-bisphosphoglycerate-dependent phosphoglycerate mutase: L2BAMS4_00762.
CDP-diacylglycerol <=> Phosphatidylserine. CDP-diacylglycerol + L-Serine <=> CMP + Phosphatidylserine (R01800, EC 2.7.8.8). Catalysed by CDP-diacylglycerol---serine O-phosphatidyltransferase: L2BAMS4_00879.
Phosphatidylserine <=> Phosphatidylethanolamine. Phosphatidylserine <=> Phosphatidylethanolamine + CO2 (R02055, EC 4.1.1.65). Catalysed by phosphatidylserine decarboxylase: L2BAMS4_00738.
Phosphatidate <=> CDP-diacylglycerol. CTP + Phosphatidate <=> Diphosphate + CDP-diacylglycerol (R01799, EC 2.7.7.41). Catalysed by phosphatidate cytidylyltransferase: L2BAMS4_00471.
Phosphatidate <=> 1-Acyl-sn-glycerol 3-phosphate. Phosphatidate + CoA <=> 1-Acyl-sn-glycerol 3-phosphate + Acyl-CoA (R02241, EC 2.3.1.51). Catalysed by 1-acyl-sn-glycerol-3-phosphate acyltransferase: L2BAMS4_00473, L2BAMS4_00823.
ADP <=> ATP. ATP + NDP <=> ADP + Nucleoside triphosphate (R00331, EC 2.7.4.6). Catalysed by nucleoside-diphosphate kinase: L2BAMS4_00526.
sn-Glycerol 3-phosphate <=> Glycerone phosphate. sn-Glycerol 3-phosphate + NAD+ <=> Glycerone phosphate + NADH + H+ (R00842, EC 1.1.1.94). Catalysed by glycerol-3-phosphate dehydrogenase (NAD(P)+): L2BAMS4_00754.
sn-Glycerol 3-phosphate <=> Glycerone phosphate. sn-Glycerol 3-phosphate + NADP+ <=> Glycerone phosphate + NADPH + H+ (R00844, EC 1.1.1.94). Catalysed by glycerol-3-phosphate dehydrogenase (NAD(P)+): L2BAMS4_00754.
D-Ribulose 5-phosphate <=> D-Xylulose 5-phosphate (R01529, EC 5.1.3.1). Catalysed by ribulose-phosphate 3-epimerase: L2BAMS4_00123.
2-Polyprenyl-6-methoxy-1,4-benzoquinone <=> 2-Polyprenyl-3-methyl-6-methoxy-1,4-benzoquinone. 2-Polyprenyl-6-methoxy-1,4-benzoquinone + S-Adenosyl-L-methionine <=> 2-Polyprenyl-3-methyl-6-methoxy-1,4-benzoquinone + S-Adenosyl-L-homocysteine (R08774). Catalysed by demethylmenaquinone methyltransferase / 2-methoxy-6-polyprenyl-1,4-benzoquinol methylase: L2BAMS4_00447.
D-Fructose 6-phosphate <=> D-Fructose 1,6-bisphosphate. ATP + D-Fructose 6-phosphate <=> ADP + D-Fructose 1,6-bisphosphate (R00756, EC 2.7.1.11). Catalysed by 6-phosphofructokinase 1: L2BAMS4_00207.
D-Fructose 1,6-bisphosphate <=> Glycerone phosphate + D-Glyceraldehyde 3-phosphate (R01068, EC 4.1.2.13). Catalysed by fructose-bisphosphate aldolase, class I: L2BAMS4_00219.
D-Glyceraldehyde 3-phosphate <=> Glycerone phosphate (R01015, EC 5.3.1.1). Catalysed by triosephosphate isomerase (TIM): L2BAMS4_00338.
D-Glyceraldehyde 3-phosphate <=> 3-Phospho-D-glyceroyl phosphate. D-Glyceraldehyde 3-phosphate + Orthophosphate + NAD+ <=> 3-Phospho-D-glyceroyl phosphate + NADH + H+ (R01061, EC 1.2.1.12). Catalysed by glyceraldehyde 3-phosphate dehydrogenase (phosphorylating): L2BAMS4_00532.
D-Glyceraldehyde 3-phosphate + D-Fructose 6-phosphate <=> D-Erythrose 4-phosphate + D-Xylulose 5-phosphate. D-Fructose 6-phosphate + D-Glyceraldehyde 3-phosphate <=> D-Erythrose 4-phosphate + D-Xylulose 5-phosphate (R01067, EC 2.2.1.1). Catalysed by transketolase: L2BAMS4_00797.
D-Glyceraldehyde 3-phosphate + Sedoheptulose 7-phosphate <=> D-Xylulose 5-phosphate + D-Ribose 5-phosphate. Sedoheptulose 7-phosphate + D-Glyceraldehyde 3-phosphate <=> D-Ribose 5-phosphate + D-Xylulose 5-phosphate (R01641, EC 2.2.1.1). Catalysed by transketolase: L2BAMS4_00797.
D-Ribose 5-phosphate <=> D-Ribulose 5-phosphate (R01056, EC 5.3.1.6). Catalysed by ribose 5-phosphate isomerase A: L2BAMS4_00217.
D-Glyceraldehyde 3-phosphate + Sedoheptulose 7-phosphate <=> D-Erythrose 4-phosphate + D-Fructose 6-phosphate. Sedoheptulose 7-phosphate + D-Glyceraldehyde 3-phosphate <=> D-Erythrose 4-phosphate + D-Fructose 6-phosphate (R08575, EC 2.2.1.2). Catalysed by transaldolase: L2BAMS4_00319.
D-Fructose 6-phosphate <=> D-Fructose 1,6-bisphosphate. Diphosphate + D-Fructose 6-phosphate <=> Orthophosphate + D-Fructose 1,6-bisphosphate (R00764, EC 2.7.1.90). Catalysed by diphosphate-dependent phosphofructokinase: L2BAMS4_00209.
2-Oxoadipate <=> Glutaryl-CoA. 2-Oxoadipate + CoA + NAD+ <=> Glutaryl-CoA + CO2 + NADH + H+ (R01933, EC 1.2.1.-). Catalysed by dihydrolipoyl dehydrogenase: L2BAMS4_00585; 2-oxoglutarate dehydrogenase E2 component (dihydrolipoamide succinyltransferase): L2BAMS4_00057, L2BAMS4_00415.
Indole <=> L-Tryptophan. L-Serine + Indole <=> L-Tryptophan + H2O (R00674, EC 4.2.1.20). Catalysed by tryptophan synthase alpha chain: L2BAMS4_00172; tryptophan synthase beta chain: L2BAMS4_00171.
L-Arginine <=> Agmatine. L-Arginine <=> Agmatine + CO2 (R00566, EC 4.1.1.19). Catalysed by arginine decarboxylase: L2BAMS4_00387.
(S)-Malate <=> Fumarate. (S)-Malate <=> Fumarate + H2O (R01082, EC 4.2.1.2). Catalysed by fumarate hydratase, class II: L2BAMS4_00912.
alpha-D-Glucose 6-phosphate <=> beta-D-Glucose 6-phosphate (R02739, EC 5.3.1.9). Catalysed by glucose-6-phosphate isomerase: L2BAMS4_00392.
beta-D-Glucose 6-phosphate <=> D-Glucono-1,5-lactone 6-phosphate. beta-D-Glucose 6-phosphate + NADP+ <=> D-Glucono-1,5-lactone 6-phosphate + NADPH + H+ (R02736, EC 1.1.1.363, 1.1.1.49). Catalysed by glucose-6-phosphate 1-dehydrogenase: L2BAMS4_00187.
D-Glucono-1,5-lactone 6-phosphate <=> 6-Phospho-D-gluconate. D-Glucono-1,5-lactone 6-phosphate + H2O <=> 6-Phospho-D-gluconate (R02035, EC 3.1.1.31). Catalysed by 6-phosphogluconolactonase: L2BAMS4_00188.
6-Phospho-D-gluconate <=> D-Ribulose 5-phosphate. 6-Phospho-D-gluconate + NADP+ <=> D-Ribulose 5-phosphate + CO2 + NADPH + H+ (R01528, EC 1.1.1.44). Catalysed by 6-phosphogluconate dehydrogenase: L2BAMS4_00066.
6-Phospho-D-gluconate <=> D-Ribulose 5-phosphate. 6-Phospho-D-gluconate + NAD+ <=> D-Ribulose 5-phosphate + CO2 + NADH + H+ (R10221, EC 1.1.1.343). Catalysed by 6-phosphogluconate dehydrogenase: L2BAMS4_00066.
beta-D-Glucose 6-phosphate <=> D-Glucono-1,5-lactone 6-phosphate. beta-D-Glucose 6-phosphate + NAD+ <=> D-Glucono-1,5-lactone 6-phosphate + NADH + H+ (R10907, EC 1.1.1.363). Catalysed by glucose-6-phosphate 1-dehydrogenase: L2BAMS4_00187.
alpha-D-Glucose 6-phosphate <=> beta-D-Fructose 6-phosphate (R02740, EC 5.3.1.9). Catalysed by glucose-6-phosphate isomerase: L2BAMS4_00392.
alpha-D-Glucose 6-phosphate <=> D-Fructose 6-phosphate (R13199, EC 5.3.1.9). Catalysed by glucose-6-phosphate isomerase: L2BAMS4_00392.
D-Glucose 6-phosphate <=> D-Fructose 6-phosphate (R00771, EC 5.3.1.9). Catalysed by glucose-6-phosphate isomerase: L2BAMS4_00392.
Starch <=> D-Glucose 1-phosphate. Starch + Orthophosphate <=> Amylose + D-Glucose 1-phosphate (R02111, EC 2.4.1.1). Catalysed by glycogen phosphorylase: L2BAMS4_00254; 4-alpha-glucanotransferase: L2BAMS4_00088.
Succinate <=> Succinyl-CoA. ATP + Succinate + CoA <=> ADP + Orthophosphate + Succinyl-CoA (R00405, EC 6.2.1.5). Catalysed by succinyl-CoA synthetase alpha subunit: L2BAMS4_00875; succinyl-CoA synthetase beta subunit: L2BAMS4_00874.
Succinate <=> Fumarate. Quinone + Succinate <=> Hydroquinone + Fumarate (R02164, EC 1.3.5.1). Catalysed by succinate dehydrogenase flavoprotein subunit: L2BAMS4_00620; succinate dehydrogenase iron-sulfur subunit: L2BAMS4_00619; succinate dehydrogenase cytochrome b subunit: L2BAMS4_00621.
Fe-coproporphyrin III <=> Coproporphyrin III. Fe-coproporphyrin III + 2 H+ <=> Coproporphyrin III + Fe2+ (R11329, EC 4.99.1.9). Catalysed by protoporphyrin/coproporphyrin ferrochelatase: L2BAMS4_00510.
Aminofructose 6-phosphate <=> Iminoerythrose 4-phosphate. Aminofructose 6-phosphate + D-Ribose 5-phosphate <=> Iminoerythrose 4-phosphate + Sedoheptulose 7-phosphate (R06590, EC 2.2.1.1). Catalysed by transketolase: L2BAMS4_00797.
AMP <=> ADP. ATP + AMP <=> 2 ADP (R00127, EC 2.7.4.3). Catalysed by adenylate kinase: L2BAMS4_00130.
Xanthosine 5'-phosphate <=> Xanthosine. Xanthosine 5'-phosphate + H2O <=> Xanthosine + Orthophosphate (R02719, EC 3.1.3.5). Catalysed by 5'/3'-nucleotidase: L2BAMS4_00222.
L-Leucine <=> 4-Methyl-2-oxopentanoate. L-Leucine + H2O + NAD+ <=> 4-Methyl-2-oxopentanoate + Ammonia + NADH + H+ (R01088, EC 1.4.1.9). Catalysed by leucine dehydrogenase: L2BAMS4_00821.
Apo-[acyl-carrier protein] <=> Acyl-carrier protein. CoA + Apo-[acyl-carrier protein] <=> Adenosine 3',5'-bisphosphate + Acyl-carrier protein (R01625, EC 2.7.8.7). Catalysed by holo-[acyl-carrier protein] synthase: L2BAMS4_00101.
2-Octaprenyl-6-methoxy-1,4-benzoquinone <=> 2-Octaprenyl-3-methyl-6-methoxy-1,4-benzoquinone. 2-Octaprenyl-6-methoxy-1,4-benzoquinone + S-Adenosyl-L-methionine <=> 2-Octaprenyl-3-methyl-6-methoxy-1,4-benzoquinone + S-Adenosyl-L-homocysteine (R04990). Catalysed by demethylmenaquinone methyltransferase / 2-methoxy-6-polyprenyl-1,4-benzoquinol methylase: L2BAMS4_00447.
(S)-3-Methyl-2-oxopentanoic acid + Enzyme N6-(lipoyl)lysine <=> [Dihydrolipoyllysine-residue (2-methylpropanoyl)transferase] S-(2-methylbutanoyl)dihydrolipoyllysine + CO2 (R04225, EC 1.2.4.4). Catalysed by 2-oxoisovalerate dehydrogenase E1 component: L2BAMS4_00352.
Enzyme N6-(dihydrolipoyl)lysine + NAD+ <=> Enzyme N6-(lipoyl)lysine + NADH + H+ (R07618, EC 1.8.1.4). Catalysed by dihydrolipoyl dehydrogenase: L2BAMS4_00585.

[Other genes on the map]
L2BAMS4_00862: putative glycerol-3-phosphate acyltransferase PlsX [K03621; EC 2.3.1.274]

This pathway is Biosynthesis of secondary metabolites - Chlamydia trachomatis L2b/Ams4.
KEGG pathway ctls01110
Class: Pathway map

[Modules complete in this genome]
Shikimate pathway, phosphoenolpyruvate + erythrose-4P => chorismate (M00022)
Heme biosynthesis, plants and bacteria, glutamate => heme (M00121)
